One subsystem of Path2Models BMID000000141050, a genome-scale metabolic model of Clostridium kluyveri (strain NBRC 12016): 6 reactions and 10 genes.
The model assigns no subsystems; reactions are grouped by the KEGG pathway of their KEGG reaction, so a group may be only a fragment of its pathway. Arrows are two-way because the pipeline did not curate directions.

1. Acetyl-CoA:acetyl-CoA C-acetyltransferase, EC 2.3.1.16, 2.3.1.9
   CoA + acetoacetyl-CoA(4-) ⇌ 2 acetyl-CoA(4-)  (intracellular)
   Genes: CKR_3261 or CKR_3262 or CKR_3263

2. L-2-aminoadipate:2-oxoglutarate aminotransferase, EC 2.6.1.39
   2-oxoglutarate + L-2-aminoadipate ⇌ 2-oxoadipate(2-) + L-glutamate  (intracellular)
   Genes: CKR_0384

3. (S)-3-Hydroxybutanoyl-CoA hydro-lyase, EC 4.2.1.-, 4.2.1.116, 4.2.1.17, 4.2.1.55
   H2O + crotonoyl-CoA(4-) ⇌ (S)-3-hydroxybutanoyl-CoA(4-)  (intracellular)
   Genes: CKR_0399 or MetaCyc_GJNQ_432_MONOMER

4. (S)-3-Hydroxybutanoyl-CoA:NAD+ oxidoreductase, EC 1.1.1.157, 1.1.1.211, 1.1.1.35
   H(+) + NADH(2-) + acetoacetyl-CoA(4-) ⇌ (S)-3-hydroxybutanoyl-CoA(4-) + NAD(+)  (intracellular)
   Genes: CKR_0403 or CKR_2486

5. 4-Trimethylammoniobutanal:NAD+ 1-oxidoreductase, EC 1.2.1.3, 1.2.1.47
   H2O + NAD(+) + 4-trimethylammoniobutanal ⇌ 2 H(+) + NADH(2-) + 4-(trimethylammonio)butanoate  (intracellular)
   Genes: CKR_1943

6. Butanoyl-CoA:(acceptor) 2,3-oxidoreductase, EC 1.3.1.44, 1.3.8.1, 1.3.99.2
   H(+) + NADH(2-) + crotonoyl-CoA(4-) ⇌ butanoyl-CoA + NAD(+)  (intracellular)
   Genes: CKR_0400

Subsystem: Lysine degradation